Amino sugar and nucleotide sugar metabolism - Halomicrobium sp. ZPS1
KEGG pathway hazp00520
Organism: Halomicrobium sp. ZPS1 (Prokaryotes > Archaea > Methanobacteriota > Halomicrobium)
Derived from the reference map by orthology, which does not show that the pathway is active here.
Only part of this genome's gene assignments is listed here.
Class: Metabolism > Glycan biosynthesis and metabolism

## UDP-GlcNAc biosynthesis, prokaryotes, Fru-6P => UDP-GlcNAc (module M00909, complete in this genome)
Step 1: D-Fructose 6-phosphate => D-Glucosamine 6-phosphate. L-Glutamine + D-Fructose 6-phosphate <=> L-Glutamate + D-Glucosamine 6-phosphate (R00768, EC 2.6.1.16). Catalysed by glutamine---fructose-6-phosphate transaminase (isomerizing): glmS (GBQ70_11270), glmS (GBQ70_13350).
Step 2: D-Glucosamine 6-phosphate <=> alpha-D-Glucosamine 1-phosphate. alpha-D-Glucosamine 1-phosphate <=> D-Glucosamine 6-phosphate (R02060, EC 5.4.2.10). Catalysed by phosphoglucosamine mutase: glmM (GBQ70_08825).
Step 3: alpha-D-Glucosamine 1-phosphate => N-Acetyl-alpha-D-glucosamine 1-phosphate. Acetyl-CoA + alpha-D-Glucosamine 1-phosphate <=> CoA + N-Acetyl-alpha-D-glucosamine 1-phosphate (R05332, EC 2.3.1.157). Catalysed by UDP-N-acetylglucosamine diphosphorylase / glucose-1-phosphate thymidylyltransferase / UDP-N-acetylgalactosamine diphosphorylase / glucosamine-1-phosphate N-acetyltransferase / galactosamine-1-phosphate N-acetyltransferase: GBQ70_13475.
Step 4: N-Acetyl-alpha-D-glucosamine 1-phosphate => UDP-N-acetyl-alpha-D-glucosamine. UTP + N-Acetyl-alpha-D-glucosamine 1-phosphate <=> Diphosphate + UDP-N-acetyl-alpha-D-glucosamine (R00416, EC 2.7.7.23). Catalysed by UDP-N-acetylglucosamine diphosphorylase / glucose-1-phosphate thymidylyltransferase / UDP-N-acetylgalactosamine diphosphorylase / glucosamine-1-phosphate N-acetyltransferase / galactosamine-1-phosphate N-acetyltransferase: GBQ70_13475.

## UDP-GalNAc biosynthesis, Fru-6P => UDP-GalNAc (module M01002, partly present)
Step 1: D-Fructose 6-phosphate => D-Glucosamine 6-phosphate. Reaction R00768 (glmS), as in step 1 of module M00909.
Step 2: D-Glucosamine 6-phosphate <=> D-Galactosamine 6-phosphate. Reaction R12220.
Step 3: D-Galactosamine 6-phosphate <=> alpha-D-Galactosamine 1-phosphate. Reaction R12221.
Step 4: alpha-D-Galactosamine 1-phosphate => N-Acetyl-alpha-D-galactosamine 1-phosphate. Acetyl-CoA + alpha-D-Galactosamine 1-phosphate <=> CoA + N-Acetyl-alpha-D-galactosamine 1-phosphate (R12242, EC 2.3.1.276). Catalysed by UDP-N-acetylglucosamine diphosphorylase / glucose-1-phosphate thymidylyltransferase / UDP-N-acetylgalactosamine diphosphorylase / glucosamine-1-phosphate N-acetyltransferase / galactosamine-1-phosphate N-acetyltransferase: GBQ70_13475.
Step 5: N-Acetyl-alpha-D-galactosamine 1-phosphate <=> UDP-N-acetyl-D-galactosamine. UTP + N-Acetyl-alpha-D-galactosamine 1-phosphate <=> Diphosphate + UDP-N-acetyl-D-galactosamine (R10183, EC 2.7.7.83). Catalysed by UDP-N-acetylglucosamine diphosphorylase / glucose-1-phosphate thymidylyltransferase / UDP-N-acetylgalactosamine diphosphorylase / glucosamine-1-phosphate N-acetyltransferase / galactosamine-1-phosphate N-acetyltransferase: GBQ70_13475.

## UDP-Glc biosynthesis, Glc => UDP-Glc (module M00549, partly present)
Step 1: alpha-D-Glucose => alpha-D-Glucose 6-phosphate. ATP + alpha-D-Glucose <=> ADP + alpha-D-Glucose 6-phosphate (R01786, EC 2.7.1.2). Catalysed by glucokinase: GBQ70_13440, GBQ70_15715.
Step 2: alpha-D-Glucose 6-phosphate <=> D-Glucose 1-phosphate. D-Glucose 1-phosphate <=> alpha-D-Glucose 6-phosphate (R00959, EC 5.4.2.2). Catalysed by phosphomannomutase / phosphoglucomutase: glmM (GBQ70_07435).
Step 3: D-Glucose 1-phosphate <=> UDP-glucose. Reaction R00289.

## GDP-Man biosynthesis, Man => GDP-Man (module M01015, partly present)
Step 1: D-Mannose => D-Mannose 6-phosphate. Reaction R01326.
Step 2: D-Mannose 6-phosphate <=> D-Mannose 1-phosphate (R01818, EC 5.4.2.8). Catalysed by phosphomannomutase / phosphoglucomutase: glmM.
Step 3: D-Mannose 1-phosphate <=> GDP-mannose. GTP + D-Mannose 1-phosphate <=> Diphosphate + GDP-mannose (R00885, EC 2.7.7.13). Catalysed by mannose-1-phosphate guanylyltransferase: GBQ70_08280.

## Further reactions
  UDP-glucose <=> UDP-alpha-D-galactose (R00291, EC 5.1.3.2). Catalysed by UDP-glucose 4-epimerase: GBQ70_13335.
  Chitin => N-Acetyl-D-glucosamine. Chitin + H2O <=> N-Acetyl-D-glucosamine + Chitin (R01206, EC 3.2.1.14). Catalysed by chitinase: GBQ70_01885, GBQ70_02975.
  Chitin => Chitobiose. Chitin + H2O <=> Chitobiose + Chitin (R02334, EC 3.2.1.14). Catalysed by chitinase: GBQ70_01885, GBQ70_02975.
  Chitobiose => N-Acetyl-D-glucosamine. Chitobiose + H2O <=> 2 N-Acetyl-D-glucosamine (R00022, EC 3.2.1.52). Catalysed by beta-N-acetylhexosaminidase: nagZ (GBQ70_03100).
  alpha-D-Glucose 6-phosphate <=> beta-D-Fructose 6-phosphate (R02740, EC 5.3.1.9). Catalysed by glucose-6-phosphate isomerase: GBQ70_09745.
  alpha-D-Glucose 6-phosphate <=> D-Fructose 6-phosphate (R13199, EC 5.3.1.9). Catalysed by glucose-6-phosphate isomerase: GBQ70_09745.
  D-Glucose 1-phosphate => dTDP-glucose. dTTP + D-Glucose 1-phosphate <=> Diphosphate + dTDP-glucose (R02328, EC 2.7.7.24). Catalysed by glucose-1-phosphate thymidylyltransferase: GBQ70_01710, GBQ70_09240, GBQ70_10305, GBQ70_11265; UDP-N-acetylglucosamine diphosphorylase / glucose-1-phosphate thymidylyltransferase / UDP-N-acetylgalactosamine diphosphorylase / glucosamine-1-phosphate N-acetyltransferase / galactosamine-1-phosphate N-acetyltransferase: GBQ70_13475.

## Modules complete in this genome
  UDP-GlcNAc biosynthesis, prokaryotes, Fru-6P => UDP-GlcNAc (M00909)
